Thioalkalivibrio_SEED_model (Leosair/MetNet): Dioxin degradation
Organism: an organism or community that the file does not name
3 reactions and 1 gene.
The model file names no subsystems; reactions are grouped by the subsystem or pathway that their identifiers have in BiGG, VMH, KEGG or MetaCyc, so a group may be only a fragment of its pathway.

1. rxn03734 (rxn03734_c0), EC 1.14.12.-
   NADH + O2 + H+ + Dibenzofuran <-> NAD + 2,2',3-Trihydroxybiphenyl  (cytosol_0)
   Genes: fig.6666666.1085916.peg.2749

2. 9H carbazole NADH oxygen oxidoreductase 2 3 hydroxylating (rxn03714_c0), EC 1.14.12.22
   NADH + O2 + H+ + Carbazole <-> NAD + 2'-Aminobiphenyl-2,3-diol  (cytosol_0)
   Genes: fig.6666666.1085916.peg.2749

3. rxn03739 (rxn03739_c0), EC 1.14.12.-
   NADH + O2 + Dibenzo-p-dioxin <-> NAD + 2,2',3-Trihydroxydiphenylether  (cytosol_0)
   Genes: fig.6666666.1085916.peg.2749